Fatty Acid Degradation in Bacillus subtilis subsp. subtilis str. 168
Subsystem of NtL1_transposed_filled_constrained (YahyaFarooqi/AntiGEM), a genome-scale metabolic model of Bacillus subtilis subsp. subtilis str. 168. It holds 5 reactions and 9 genes.
The model file names no subsystems; reactions are grouped by the subsystem or pathway that their identifiers have in BiGG, VMH, KEGG or MetaCyc, so a group may be only a fragment of its pathway.

- H+ + Trans-Hex-2-enoyl-CoA + NADH -> Hexanoyl-CoA (n-C6:0CoA) + NAD+ in the cytosol. Acyl-CoA dehydrogenase (hexanoyl-CoA) (EC 1.3.1.44), encoded by acdA [BSU37170] or mmgC [BSU24150].
- Crotonoyl-CoA + H+ + NADH -> Butanoyl-CoA + NAD+ in the cytosol. Acyl-CoA dehydrogenase (butanoyl-CoA) (EC 1.3.1.44, 1.3.99.2, 1.3.1.9), encoded by fadE [BSU32820] or mmgC [BSU24150] or acdA [BSU37170] or ldeJ [BSU18260] or ydbM [BSU04520].
- H+ + NADH + Trans-Oct-2-enoyl-CoA -> NAD+ + Octanoyl-CoA (n-C8:0CoA) in the cytosol. Acyl-CoA dehydrogenase (octanoyl-CoA) (EC 1.3.99.3), encoded by mmgC [BSU24150] or acdA [BSU37170].
- H+ + NADH + Trans-Tetradec-2-enoyl-CoA -> NAD+ + Tetradecanoyl-CoA (n-C14:0CoA) in the cytosol. Acyl-CoA dehydrogenase (tetradecanoyl-CoA) (EC 1.3.99.3), encoded by acdA [BSU37170] or mmgC [BSU24150].
- ATP + CoA + Octadecanoate (n-C18:0) -> AMP + Diphosphate + Stearyl CoA n C180CoA in the cytosol. Fatty acid  CoA ligase  octadecanoate (EC 6.2.1.3), encoded by lcfB [BSU10270] or yhfT [BSU10360] or ldeI [BSU18250] or lcfA [BSU28560].